AGORA2 Salmonella enterica subsp enterica serovar Kentucky str CDC 191: Purine synthesis
Organism: Salmonella enterica subsp enterica serovar Kentucky str CDC 191
13 reactions and 19 genes.

- N6-(1,2-Dicarboxyethyl)-AMP <-> AMP + Fumarate in the cytosol. adenylsuccinate lyase (EC 4.3.2.2), encoded by (SEKB_RS16415 or WP_000423763.1) or (SEKB_RS16415 or WP_000423763.1).
- (S)-2-[5-Amino-1-(5-phospho-D-ribosyl)imidazole-4-carboxamido]succinate <-> 5-Amino-1-(5-Phospho-D-ribosyl)imidazole-4-carboxamide + Fumarate in the cytosol. adenylosuccinate lyase (EC 4.3.2.2), encoded by (WP_000423763.1 or SEKB_RS16415) or (WP_000423763.1 or SEKB_RS16415).
- 10-Formyltetrahydrofolate + 5-Amino-1-(5-Phospho-D-ribosyl)imidazole-4-carboxamide <-> 5-Formamido-1-(5-phospho-D-ribosyl)imidazole-4-carboxamide + 5,6,7,8-Tetrahydrofolate in the cytosol. Phosphoribosylaminoimidazolecarboxamide Formyltransferase (EC 2.1.2.3), encoded by SEKB_RS21820 and SEKB_RS21820.
- H2O + IMP <-> 5-Formamido-1-(5-phospho-D-ribosyl)imidazole-4-carboxamide in the cytosol. IMP Cyclohydrolase (EC 2.1.2.3, 3.5.4.10), encoded by SEKB_RS21820 and SEKB_RS21820.
- L-glutamine + H2O + 5-Phospho-alpha-D-ribose 1-diphosphate -> L-glutamate + Diphosphate + 5-Phospho-beta-D-ribosylamine in the cytosol. Glutamine Phosphoribosyldiphosphate Amidotransferase (EC 2.4.2.14), encoded by (WP_000334205.1 or SEKB_RS01855) or SEKB_RS03655.
- ATP + Glycine + 5-Phospho-beta-D-ribosylamine -> ADP + N1-(5-Phospho-D-ribosyl)glycinamide + H+ + phosphate in the cytosol. phosphoribosylglycinamide synthetase (EC 6.3.4.13), encoded by WP_000866770.1 or SEKB_RS21825.
- 10-Formyltetrahydrofolate + N1-(5-Phospho-D-ribosyl)glycinamide -> N2-Formyl-N1-(5-phospho-D-ribosyl)glycinamide + H+ + 5,6,7,8-Tetrahydrofolate in the cytosol. phosphoribosylglycinamide formyltransferase, irreversible (EC 2.1.2.2), encoded by (SEKB_RS11805 or WP_001028589.1) or (SEKB_RS11805 or WP_001028589.1).
- ATP + N2-Formyl-N1-(5-phospho-D-ribosyl)glycinamide + L-glutamine + H2O -> ADP + 2-(Formamido)-N1-(5-phospho-D-ribosyl)acetamidine + L-glutamate + H+ + phosphate in the cytosol. Phosphoribosylformylglycinamidine Synthase (EC 6.3.5.3), encoded by SEKB_RS12205 and unknown gene and SEKB_RS12205.
- ATP + 2-(Formamido)-N1-(5-phospho-D-ribosyl)acetamidine -> ADP + 5-amino-1-(5-phospho-D-ribosyl)imidazole + 2 H+ + phosphate in the cytosol. phosphoribosylaminoimidazole synthase (EC 6.3.3.1), encoded by (WP_000130477.1 or SEKB_RS11800) or (WP_000130477.1 or SEKB_RS11800).
- 5-amino-1-(5-phospho-D-ribosyl)imidazole + ATP + Bicarbonate -> 5-amino-1-(5-phospho-D-ribosyl)imidazole-4-carboxylate + ADP + H+ + phosphate in the cytosol. Phosphoribosylaminoimidazole carboxylase (EC 4.1.1.21), encoded by SEKB_RS09510 and SEKB_RS09515.
- 5-amino-1-(5-phospho-D-ribosyl)imidazole-4-carboxylate + L-aspartate + ATP -> (S)-2-[5-Amino-1-(5-phospho-D-ribosyl)imidazole-4-carboxamido]succinate + ADP + H+ + phosphate in the cytosol. phosphoribosylaminoimidazolesuccinocarboxamide synthase (EC 6.3.2.6), encoded by SEKB_RS11730 or (WP_000130477.1 or SEKB_RS11800).
- ATP + Formate + N1-(5-Phospho-D-ribosyl)glycinamide -> ADP + N2-Formyl-N1-(5-phospho-D-ribosyl)glycinamide + H+ + phosphate in the cytosol. GAR transformylase-T (EC 2.1.2.-), encoded by SEKB_RS18865 or WP_000173430.1.
- ATP + Inosine -> ADP + H+ + IMP in the cytosol. Insosine Kinase (EC 2.7.1.73), encoded by SEKB_RS09305.